One subsystem of Lactobacillus crispatus MV-1A-US (Tjmoutinho/Lactobacillus), a genome-scale metabolic model of Lactobacillus crispatus: 9 reactions and 6 genes.
The model file names no subsystems; reactions are grouped by the subsystem or pathway that their identifiers have in BiGG, VMH, KEGG or MetaCyc, so a group may be only a fragment of its pathway.

1. ATP:pantothenate 4'-phosphotransferase, EC 2.7.1.33
   ATP + PAN ⇌ ADP + H+ + 4-phosphopantothenate  (cytosol)
   Genes: (575596_._3_._peg_._1506 or 575596_._3_._peg_._1917) or (575596_._3_._peg_._1506 or 575596_._3_._peg_._1917)

2. (R)-4'-Phosphopantothenate:L-cysteine ligase, EC 6.3.2.5
   CTP + L-Cysteine + 4-phosphopantothenate → PPi + CMP + 2 H+ + (R)-4'-Phosphopantothenoyl-L-cysteine  (cytosol)
   Genes: 575596_._3_._peg_._1647

3. ATP:pantothenate 4'-phosphotransferase, EC 2.7.1.33
   ATP + N-Pantothenoylcysteine ⇌ ADP + H+ + (R)-4'-Phosphopantothenoyl-L-cysteine  (cytosol)
   Genes: 575596_._3_._peg_._1506 or 575596_._3_._peg_._1917

4. N-[(R)-4'-Phosphopantothenoyl]-L-cysteine carboxy-lyase, EC 4.1.1.36
   H+ + (R)-4'-Phosphopantothenoyl-L-cysteine → CO2 + Phosphopantetheine  (cytosol)
   Genes: 575596_._3_._peg_._1647 and 575596_._3_._peg_._1647

5. ATP:pantetheine-4'-phosphate adenylyltransferase, EC 2.7.7.3
   ATP + Phosphopantetheine ⇌ PPi + Dephospho-CoA  (cytosol)
   Genes: 575596_._3_._peg_._1509 or 575596_._3_._peg_._350

6. ATP:dephospho-CoA 3'-phosphotransferase, EC 2.7.1.24
   ATP + Dephospho-CoA → ADP + CoA + H+  (cytosol)
   Genes: 575596_._3_._peg_._1603

7. ATP:pantothenate 4'-phosphotransferase, EC 2.7.1.33, 2.7.1.34
   ATP + Pantetheine ⇌ ADP + H+ + Phosphopantetheine  (cytosol)
   Genes: 575596_._3_._peg_._1506 or 575596_._3_._peg_._1917

8. (R)-4'-Phosphopantothenate:L-cysteine ligase, EC 6.3.2.5, 6.3.2.51
   ATP + L-Cysteine + 4-phosphopantothenate → PPi + AMP + 2 H+ + (R)-4'-Phosphopantothenoyl-L-cysteine  (cytosol)
   Genes: 575596_._3_._peg_._1647

9. CoA:apo-[acyl-carrier-protein] pantetheinephosphotransferase, EC 2.7.8.-, 2.7.8.7
   CoA + apo-ACP → Adenosine 3-5-bisphosphate + ACP  (cytosol)

Subsystem: Pantothenate and CoA biosynthesis